Cardiolipin Biosynthesis CL(i-13:0/18:2(9Z,11Z)/i-22:0/i-18:0) (SMP0055238, PW056146)

Organism: Homo sapiens
Category: Disease

Summary:
Cardiolipin (CL) is an important component of the inner mitochondrial membrane where it constitutes about 20% of the total lipid composition. It is essential for the optimal function of numerous enzymes that are involved in mitochondrial energy metabolism. (Wikipedia) Cardiolipin biosynthesis occurs mainly in the mitochondria, but there also exists an alternative synthesis route for CDP-diacylglycerol that takes place in the endoplasmic reticulum. This second route may supplement this pathway. All membrane-localized enzymes are coloured dark green in the image. First, dihydroxyacetone phosphate (or glycerone phosphate) from glycolysis is used by the cytosolic enzyme glycerol-3-phosphate dehydrogenase [NAD(+)] to synthesize sn-glycerol 3-phosphate. Second, the mitochondrial outer membrane enzyme glycerol-3-phosphate acyltransferase esterifies an acyl-group to the sn-1 position of sn-glycerol 3-phosphate to form 1-acyl-sn-glycerol 3-phosphate (lysophosphatidic acid or LPA). Third, the enzyme 1-acyl-sn-glycerol-3-phosphate acyltransferase converts LPA into phosphatidic acid (PA or 1,2-diacyl-sn-glycerol 3-phosphate) by esterifying an acyl-group to the sn-2 position of the glycerol backbone. PA is then transferred to the inner mitochondrial membrane to continue cardiolipin synthesis. Fourth, magnesium-dependent phosphatidate cytidylyltransferase catalyzes the conversion of PA into CDP-diacylglycerol. Fifth, CDP-diacylglycerol--glycerol-3-phosphate 3-phosphatidyltransferase synthesizes phosphatidylglycerophosphate (PGP). Sixth, phosphatidylglycerophosphatase and protein-tyrosine phosphatase dephosphorylates PGP to form phosphatidylglycerol (PG). Last, cardiolipin synthase catalyzes the synthesis of cardiolipin by transferring a phosphatidyl group from a second CDP-diacylglycerol to PG. It requires a divalent metal cation cofactor. Newly synthesized cardiolipins undergo remodeling, a process carried out by the enzyme tafazzin. A mutated tafazzin gene disrupts this post-synthetic remodeling and causes Barth syndrome (BTHS), an X-linked human disease (PMID: 16973164). BTHS patients seem to lack acyl specificity and consequently, many potential cardiolipin species can exist (PMID: 16226238).

Reactions and transport:
1. NADH + Dihydroxyacetone phosphate + Hydrogen Ion => NAD + Glycerol 3-phosphate; catalysed by Glycerol-3-phosphate dehydrogenase [NAD(+)], cytoplasmic (GPD1)
2. Isotridecanoyl-CoA + Glycerol 3-phosphate => Coenzyme A + LPA(i-13:0/0:0); catalysed by Glycerol-3-phosphate acyltransferase 1, mitochondrial (GPAM)
3. LPA(i-13:0/0:0) + (9Z,11Z)-Octadecadienoyl-CoA => PA(i-13:0/18:2(9Z,11Z)) + Coenzyme A; catalysed by 1-acyl-sn-glycerol-3-phosphate acyltransferase epsilon (AGPAT5)
4. PA(i-13:0/18:2(9Z,11Z)) + Cytidine triphosphate => CDP-DG(i-13:0/18:2(9Z,11Z)) + Pyrophosphate; catalysed by Phosphatidate cytidylyltransferase 2 (CDS2); EC 2.7.7.41
5. CDP-DG(i-13:0/18:2(9Z,11Z)) + Glycerol 3-phosphate => Cytidine monophosphate + PGP(i-13:0/18:2(9Z,11Z)); catalysed by CDP-diacylglycerol--glycerol-3-phosphate 3-phosphatidyltransferase, mitochondrial (PGS1); EC 2.7.8.5
6. Water + PGP(i-13:0/18:2(9Z,11Z)) => PG(i-13:0/18:2(9Z,11Z)) + Phosphate; catalysed by Phosphatidylglycerophosphatase and protein-tyrosine phosphatase 1 (PTPMT1)
7. CDP-DG(i-22:0/i-18:0) + PG(i-13:0/18:2(9Z,11Z)) => Cytidine monophosphate + CL(i-13:0/18:2(9Z,11Z)/i-22:0/i-18:0); catalysed by Cardiolipin synthase (CRLS1)

Linked pathways:
Glycolysis via Dihydroxyacetone phosphate

Proteins:
Phosphatidate cytidylyltransferase 2 (CDS2, O95674); Cardiolipin synthase (CRLS1, Q9UJA2); CDP-diacylglycerol--glycerol-3-phosphate 3-phosphatidyltransferase, mitochondrial (PGS1, Q32NB8); Glycerol-3-phosphate acyltransferase 1, mitochondrial (GPAM, Q9HCL2); Glycerol-3-phosphate dehydrogenase [NAD(+)], cytoplasmic (GPD1, P21695); Phosphatidylglycerophosphatase and protein-tyrosine phosphatase 1 (PTPMT1, Q8WUK0); 1-acyl-sn-glycerol-3-phosphate acyltransferase epsilon (AGPAT5, Q9NUQ2)

Metabolites:
(9Z,11Z)-Octadecadienoyl-CoA; CDP-DG(i-13:0/18:2(9Z,11Z)); CDP-DG(i-22:0/i-18:0); CL(i-13:0/18:2(9Z,11Z)/i-22:0/i-18:0); Coenzyme A; Cytidine monophosphate; Cytidine triphosphate; Dihydroxyacetone phosphate; Glycerol 3-phosphate; Hydrogen Ion; Isotridecanoyl-CoA; LPA(i-13:0/0:0); NAD; NADH; PA(i-13:0/18:2(9Z,11Z)); PG(i-13:0/18:2(9Z,11Z)); PGP(i-13:0/18:2(9Z,11Z)); Phosphate; Pyrophosphate; Water

References:
PMID 16678169, PMID 21173190, PMID 22409430, PMID 18238778, PMID 16460752, PMID 24549054, PMID 7772607, PMID 14702039, PMID 17974005